Butanoate metabolism in Staphylococcus aureus subsp aureus PB32
Subsystem of AGORA2 Staphylococcus aureus subsp aureus PB32, a genome-scale metabolic model of Staphylococcus aureus subsp aureus PB32, version 2.01. It holds 5 reactions and 5 genes.

1. acetolactate decarboxylase (ACLDC), EC 4.1.1.5
   (S)-2-Acetolactate + H+ → (R)-Acetoin + CO2  (cytosol)
   Genes: D933_RS0100245 or D933_RS0110550

2. acetoin dehydrogenase complex (ACTNDH), EC 2.3.1.190
   (R)-Acetoin + CoA + NAD+ ⇌ Acetaldehyde + Acetyl-CoA + H+ + NADH  (cytosol)

3. R R butanediol dehydrogenase (BTDD_RR), EC 1.1.1.4
   R R 2 3 Butanediol + NAD+ ⇌ (R)-Acetoin + H+ + NADH  (cytosol)
   Genes: D933_RS0103795

4. acyl-CoA dehydrogenase (butanoyl-CoA) (ACOAD1), EC 1.3.8.1
   crotonoyl-CoA(4-) + H+ + NADH ⇌ Butanoyl-CoA + NAD+  (cytosol)
   Genes: D933_RS0104035 or D933_RS0112475

5. acyl-CoA dehydrogenase (hexanoyl-CoA) (ACOAD2), EC 1.3.8.1
   H+ + trans-Hex-2-enoyl-CoA + NADH ⇌ Hexanoyl-CoA (n-C6:0CoA) + NAD+  (cytosol)
   Genes: D933_RS0112475 or D933_RS0104035

Genes: D933_RS0100245, D933_RS0110550, D933_RS0104035, D933_RS0112475, D933_RS0103795